De Novo Triacylglycerol Biosynthesis TG(a-21:0/10:0/21:0) (SMP0037875, PW038778)

Organism: Homo sapiens
Category: Metabolic

Summary
A triglyceride (TG, triacylglycerol, TAG, or triacylglyceride) is an ester derived from glycerol and three fatty acids. Triglycerides are the main constituents of body fat in humans and other animals, as well as vegetable fat. They are also present in the blood to enable the bidirectional transference of adipose fat and blood glucose from the liver, and are a major component of human skin oils. (Wikipedia) De novo biosynthesis of triglycerides is also known as the phosphatidic acid pathway, and it is mainly associated with the liver and adipose tissue. All membrane-localized enzymes are coloured dark green in the image. First, dihydroxyacetone phosphate (or glycerone phosphate) from glycolysis is used by the cytosolic enzyme glycerol-3-phosphate dehydrogenase [NAD(+)] to synthesize sn-glycerol 3-phosphate. Second, the mitochondrial outer membrane enzyme glycerol-3-phosphate acyltransferase esterifies an acyl-group to the sn-1 position of sn-glycerol 3-phosphate to form 1-acyl-sn-glycerol 3-phosphate (lysophosphatidic acid or LPA). The next three steps are localized to the endoplasmic reticulum membrane. The enzyme 1-acyl-sn-glycerol-3-phosphate acyltransferase converts LPA into phosphatidic acid (1,2-diacyl-sn-glycerol 3-phosphate) by esterifying an acyl-group to the sn-2 position of the glycerol backbone. Next, magnesium-dependent phosphatidate phosphatase catalyzes the conversion of phosphatidic acid into diacylglycerol. Last, the enzyme diacylglycerol O-acyltransferase synthesizes triacylglycerol from diacylglycerol and a fatty acyl-CoA.

Reactions and transport
1. NADH + Dihydroxyacetone phosphate + Hydrogen Ion => NAD + Glycerol 3-phosphate; enzyme: Glycerol-3-phosphate dehydrogenase [NAD(+)], cytoplasmic (GPD1)
2. Anteisoheneicosanoyl-CoA + Glycerol 3-phosphate => Coenzyme A + LPA(a-21:0/0:0); enzyme: Glycerol-3-phosphate acyltransferase 1, mitochondrial (GPAM)
3. LPA(a-21:0/0:0) + Decanoyl-CoA => Coenzyme A + PA(a-21:0/10:0); enzyme: 1-acyl-sn-glycerol-3-phosphate acyltransferase alpha (AGPAT1)
4. Water + PA(a-21:0/10:0) => DG(a-21:0/10:0/0:0) + Phosphate; enzyme: Phosphatidate phosphatase LPIN1 (LPIN1)
5. Heneicosanoyl-CoA + DG(a-21:0/10:0/0:0) => Coenzyme A + TG(a-21:0/10:0/21:0); enzyme: Diacylglycerol O-acyltransferase 1 (DGAT1)

Linked pathways
Glycolysis via Dihydroxyacetone phosphate

Proteins
Glycerol-3-phosphate acyltransferase 1, mitochondrial (GPAM, Q9HCL2); Glycerol-3-phosphate dehydrogenase [NAD(+)], cytoplasmic (GPD1, P21695); 1-acyl-sn-glycerol-3-phosphate acyltransferase alpha (AGPAT1, Q99943); Diacylglycerol O-acyltransferase 1 (DGAT1, O75907); Phosphatidate phosphatase LPIN1 (LPIN1, Q14693)

Metabolites
Anteisoheneicosanoyl-CoA; Coenzyme A; DG(a-21:0/10:0/0:0); Decanoyl-CoA; Dihydroxyacetone phosphate; Glycerol 3-phosphate; Heneicosanoyl-CoA; Hydrogen Ion; LPA(a-21:0/0:0); NAD; NADH; PA(a-21:0/10:0); Phosphate; TG(a-21:0/10:0/21:0); Water

References
PMID 18238778, PMID 21873652, PMID 16214399, PMID 8944226, PMID 24549054, PMID 7772607, PMID 14702039, PMID 17974005